226185.9 (emmamglass/PATHGENN): Drug metabolism - cytochrome P450
Organism: Enterococcus faecalis V583
4 reactions and 5 genes.
The model file names no subsystems; reactions are grouped by the subsystem or pathway that their identifiers have in BiGG, VMH, KEGG or MetaCyc, so a group may be only a fragment of its pathway.
Gene identifiers with a prefix, such as efa:EF1826, appear to be sequence matches in KEGG and can belong to other species.

- 2-Phenyl-1,3-propanediol monocarbamate + NAD <=> 3-Carbamoyl-2-phenylpropionaldehyde + NADH + H+ in the cytosol. 2-phenyl-1,3-propanediol monocarbamate:NAD+ oxidoreductase (EC 1.1.1.1), encoded by efa:EF1826 or btw:BF38_4662 or efa:EF0111.
- 4-Hydroxy-5-phenyltetrahydro-1,3-oxazin-2-one + NAD => 5-Phenyl-1,3-oxazinane-2,4-dione + NADH + H+ in the cytosol. 4-hydroxy-5-phenyltetrahydro-1,3-oxazin-2-one:NAD+ oxidoreductase (EC 1.1.1.1), encoded by efa:EF1826 or btw:BF38_4662 or efa:EF0111.
- Aldophosphamide + NADH + H+ <=> Alcophosphamide + NAD in the cytosol. alcophosphamide:NAD+ oxidoreductase (EC 1.1.1.1), encoded by efa:EF1826 or btw:BF38_4662 or efa:EF0111.
- GSH + Aldophosphamide <=> 4-Glutathionyl cyclophosphamide + H2O in the cytosol. 4-Glutathionyl Cyclophosphamide Hydrolase (EC 2.5.1.18), encoded by sas:SAS0873 or abs:AZOBR_p1130155.

Genes: efa:EF1826, btw:BF38_4662, efa:EF0111, sas:SAS0873, abs:AZOBR_p1130155